Cardiolipin Biosynthesis CL(16:0/16:0/18:0/22:0) (SMP0080888, PW081904)

Organism: Arabidopsis thaliana
Category: Metabolic

Summary
Cardiolipin (CL) is an important component of the inner mitochondrial membrane, and it is essential for the optimal function of numerous enzymes that are involved in mitochondrial energy metabolism (Wikipedia). Cardiolipin biosynthesis occurs mainly in the mitochondria. All membrane-localized enzymes are coloured dark green in the image. First, dihydroxyacetone phosphate (or glycerone phosphate) from glycolysis is used by the chloroplastic enzyme glycerol-3-phosphate dehydrogenase [NAD(+)] to synthesize sn-glycerol 3-phosphate. Second, the mitochondrial enzyme glycerol-3-phosphate acyltransferase esterifies an acyl-group to the sn-1 position of sn-glycerol 3-phosphate to form 1-acyl-sn-glycerol 3-phosphate (lysophosphatidic acid or LPA). Third, the enzyme 1-acyl-sn-glycerol-3-phosphate acyltransferase converts LPA into phosphatidic acid (PA or 1,2-diacyl-sn-glycerol 3-phosphate) by esterifying an acyl-group to the sn-2 position of the glycerol backbone. PA is then transferred to the inner mitochondrial membrane to continue cardiolipin synthesis. Fourth, magnesium-dependent phosphatidate cytidylyltransferase catalyzes the conversion of PA into CDP-diacylglycerol. Fifth, CDP-diacylglycerol--glycerol-3-phosphate 3-phosphatidyltransferase synthesizes phosphatidylglycerophosphate (PGP). Sixth, phosphatidylglycerophosphatase and protein-tyrosine phosphatase dephosphorylates PGP to form phosphatidylglycerol (PG). Last, cardiolipin synthase catalyzes the synthesis of cardiolipin by transferring a phosphatidyl group from a second CDP-diacylglycerol to PG. It requires a divalent metal cation cofactor.

Reactions and transport
1. NADH + Dihydroxyacetone phosphate + Hydrogen Ion => NAD + Glycerol 3-phosphate; catalysed by Glycerol-3-phosphate dehydrogenase [NAD(+)], chloroplastic (DHAPRD)
2. Palmityl-CoA + Glycerol 3-phosphate => Coenzyme A + LPA(16:0/0:0); catalysed by glycerol-3-phosphate acyltransferase 1 (GPAT1)
3. Palmityl-CoA + LPA(16:0/0:0) => Coenzyme A + PA(16:0/16:0); catalysed by 1-acyl-sn-glycerol-3-phosphate acyltransferase 3 (LPAT3)
4. Transport: PA(16:0/16:0) [Mitochondrial Outer Membrane] => PA(16:0/16:0) [Mitochondrial Inner Membrane]
5. Cytidine triphosphate + PA(16:0/16:0) => Pyrophosphate + CDP-DG(16:0/16:0); catalysed by Phosphatidate cytidylyltransferase 1 (CDS1); EC 2.7.7.41
6. Glycerol 3-phosphate + CDP-DG(16:0/16:0) => Cytidine monophosphate + PGP(16:0/16:0); catalysed by CDP-diacylglycerol--glycerol-3-phosphate 3-phosphatidyltransferase 1, chloroplastic (PGP1); EC 2.7.8.5
7. Water + PGP(16:0/16:0) => PG(16:0/16:0) + Phosphate; catalysed by Putative dual specificity protein phosphatase DSP8 (AT2G35680)
8. PG(16:0/16:0) + CDP-DG(18:0/22:0) => Cytidine monophosphate + CL(16:0/16:0/18:0/22:0); catalysed by Cardiolipin synthase (CMP-forming), mitochondrial (CLS)

Linked pathways
Glycolysis via Dihydroxyacetone phosphate

Proteins
Cardiolipin synthase (CMP-forming), mitochondrial (CLS, Q93YW7); Phosphatidate cytidylyltransferase 1 (CDS1, O04928); 1-acyl-sn-glycerol-3-phosphate acyltransferase 3 (LPAT3, Q9SYC8); Putative dual specificity protein phosphatase DSP8 (AT2G35680, Q9ZQP1); glycerol-3-phosphate acyltransferase 1 (GPAT1, Q9SHJ5); CDP-diacylglycerol--glycerol-3-phosphate 3-phosphatidyltransferase 1, chloroplastic (PGP1, O80952); Glycerol-3-phosphate dehydrogenase [NAD(+)] 1, chloroplastic (DHAPRD, Q9SCX9)

Metabolites
CDP-DG(16:0/16:0); CDP-DG(18:0/22:0); CL(16:0/16:0/18:0/22:0); Coenzyme A; Cytidine monophosphate; Cytidine triphosphate; Dihydroxyacetone phosphate; Glycerol 3-phosphate; Hydrogen Ion; LPA(16:0/0:0); NAD; NADH; PA(16:0/16:0); PG(16:0/16:0); PGP(16:0/16:0); Palmityl-CoA; Phosphate; Pyrophosphate; Water